filtered-Reactions.tbl (DriesClose/Validation-PaRMMoSaHN): (S)-propane-1,2-diol degradation
Organism: an organism or community that the file does not name
19 reactions and 9 genes.

1. Ethanol:NAD+ oxidoreductase (rxn00543_c0), EC 1.1.1.1
   NAD + Ethanol <=> H+ + NADH + Acetaldehyde  (cytosol)
   Genes: BPNJPA_00800 or BPNJPA_09015
   KEGG R00754; MetaNetX MNXR95725

2. propanoyl-CoA:phosphate propanoyltransferase (rxn00670_c0), EC 2.3.1.222
   Phosphate + Propionyl-CoA <=> CoA + Propionyl phosphate  (cytosol)
   Genes: BPNJPA_08640
   KEGG R00921; MetaNetX MNXR102416

3. Glycerol:NAD+ oxidoreductase (rxn00763_c0), EC 1.1.1.1
   NAD + Glycerol <=> H+ + NADH + D-Glyceraldehyde  (cytosol)
   Genes: BPNJPA_00800 or BPNJPA_09015 or BPNJPA_10250
   KEGG R01036; MetaNetX MNXR95709

4. Retinol:NAD+ oxidoreductase (rxn01530_c0), EC 1.1.1.1
   NAD + Retinol <=> H+ + NADH + Retinal  (cytosol)
   Genes: BPNJPA_00800 or BPNJPA_09015
   KEGG R02124; MetaNetX MNXR103439

5. Propane-1,3-diol:NAD+ 1-oxidoreductase (rxn01710_c0), EC 1.1.1.1
   H+ + NADH + Propanal <=> NAD + Optal  (cytosol)
   Genes: BPNJPA_00800 or BPNJPA_01710 or BPNJPA_01715 or BPNJPA_07535 or BPNJPA_09015 or BPNJPA_14555
   KEGG R02377; MetaNetX MNXR95727

6. Phenylethylalcohol:NAD+ oxidoreductase (rxn01902_c0), EC 1.1.1.1
   NAD + 2-phenylethanol <=> H+ + NADH + alpha-Tolualdehyde  (cytosol)
   Genes: BPNJPA_00800 or BPNJPA_09015
   KEGG R02611; MetaNetX MNXR95722

7. ATP:branched-chain-fatty-acid 1-phosphotransferase (rxn02812_c0), EC 2.7.2.7, 2.7.2.1, 2.7.2.15, 2.7.2.14
   H+ + ATP + Isobutyrate <=> ADP + 2-Methylpropionyl phosphate  (cytosol)
   Genes: BPNJPA_08635
   KEGG R04002; MetaNetX MNXR108581

8. 4-Hydroxyphenylethanol:NAD+ oxidoreductase (rxn02996_c0), EC 1.1.1.1
   NAD + Tyrosol <=> H+ + NADH + 4-Hydroxyphenylacetaldehyde  (cytosol)
   Genes: BPNJPA_00800 or BPNJPA_09015
   KEGG R04304; MetaNetX MNXR108795

9. rxn03282 (rxn03282_c0), EC 1.1.1.1
   NAD + 5beta-Cholestane-3alpha,7alpha,26-triol <=> H+ + NADH + 3alpha,7alpha-Dihydroxy-5beta-cholestan-26-al  (cytosol)
   Genes: BPNJPA_00800 or BPNJPA_09015
   KEGG R04805; MetaNetX MNXR109129

10. 3,4-Dihydroxyphenylethyleneglycol:NAD+ oxidoreductase (rxn03333_c0), EC 1.1.1.1
   NAD + 3,4-Dihydroxyphenylethyleneglycol <=> H+ + NADH + 3,4-Dihydroxymandelaldehyde  (cytosol)
   Genes: BPNJPA_00800 or BPNJPA_09015
   KEGG R04880; MetaNetX MNXR94833

11. 3-Methylbutanol:NAD(P) oxidoreductase (rxn03955_c0), EC 1.1.1.1
   NAD + Isoamyl alcohol <=> H+ + NADH + 3-Methylbutanal  (cytosol)
   Genes: BPNJPA_00800 or BPNJPA_09015
   MetaNetX MNXR95720

12. 1-hydroxymethylnaphthalene:NAD+ oxidoreductase (rxn04726_c0), EC 1.1.1.1
   NAD + 1-Naphthalenemethanol <=> H+ + NADH + 1-Naphthaldehyde  (cytosol)
   Genes: BPNJPA_00800 or BPNJPA_09015
   KEGG R06917; MetaNetX MNXR110642

13. (2-naphthyl)methanol:NAD+ oxidoreductase (rxn04736_c0), EC 1.1.1.1
   NAD + (2-Naphthyl)methanol <=> H+ + NADH + 2-Naphthaldehyde  (cytosol)
   Genes: BPNJPA_00800 or BPNJPA_09015
   KEGG R06927; MetaNetX MNXR110652

14. Trichloroethanol:NAD+ oxidoreductase (rxn04908_c0), EC 1.1.1.1
   H+ + NADH + Chloral hydrate => H2O + NAD + Trichloroethanol  (cytosol)
   Genes: BPNJPA_00800 or BPNJPA_09015
   KEGG R07105; MetaNetX MNXR110813

15. alcophosphamide:NAD+ oxidoreductase (rxn11809_c0), EC 1.1.1.1
   H+ + NADH + Aldophosphamide <=> NAD + Alcophosphamide  (cytosol)
   Genes: BPNJPA_00800 or BPNJPA_09015
   KEGG R08281; MetaNetX MNXR111836

16. 2-phenyl-1,3-propanediol monocarbamate:NAD+ oxidoreductase (rxn11834_c0), EC 1.1.1.1
   NAD + 2-Phenyl-1,3-propanediol monocarbamate <=> H+ + NADH + 3-Carbamoyl-2-phenylpropionaldehyde  (cytosol)
   Genes: BPNJPA_00800 or BPNJPA_09015
   KEGG R08306; MetaNetX MNXR111858

17. 4-hydroxy-5-phenyltetrahydro-1,3-oxazin-2-one:NAD+ oxidoreductase (rxn11838_c0), EC 1.1.1.1
   NAD + 4-Hydroxy-5-phenyltetrahydro-1,3-oxazin-2-one <=> H+ + NADH + 5-Phenyl-1,3-oxazinane-2,4-dione  (cytosol)
   Genes: BPNJPA_00800 or BPNJPA_09015
   KEGG R08310; MetaNetX MNXR111862

18. trans-3-Chloro-2-propene-1-ol:NAD+ oxidoreductase (rxn14054_c0), EC 1.1.1.1
   NAD + trans-3-Chloro-2-propene-1-ol <=> H+ + NADH + 3-Chloroallyl aldehyde  (cytosol)
   Genes: BPNJPA_00800 or BPNJPA_09015
   KEGG R05233; MetaNetX MNXR109409

19. cis-3-Chloro-2-propene-1-ol:NAD+ oxidoreductase (rxn14089_c0), EC 1.1.1.1
   NAD + cis-3-Chloro-2-propene-1-ol <=> H+ + NADH + cis-3-Chloroallyl aldehyde  (cytosol)
   Genes: BPNJPA_00800 or BPNJPA_09015
   KEGG R05234; MetaNetX MNXR109410

Genes: BPNJPA_00800, BPNJPA_09015, BPNJPA_08640, BPNJPA_10250, BPNJPA_01710, BPNJPA_01715, BPNJPA_07535, BPNJPA_14555, BPNJPA_08635